One subsystem of Path2Models BMID000000142747, a genome-scale metabolic model of Leptospira interrogans serogroup Icterohaemorrhagiae serovar Lai (strain IPAV): 20 reactions and 22 genes.
The model assigns no subsystems; reactions are grouped by the KEGG pathway of their KEGG reaction, so a group may be only a fragment of its pathway. Arrows are two-way because the pipeline did not curate directions.

reaction | equation | compartment | EC | gene rule | PMID
ATP:L-aspartate 4-phosphotransferase | ATP + L-aspartate(1-) <=> 4-phosphonato-L-aspartic acid(2-) + ADP | intracellular | 2.7.2.4 | LIF_A0562 | -
L-Aspartate-4-semialdehyde:NADP+ oxidoreductase (phosphorylating) | H(+) + 4-phosphonato-L-aspartic acid(2-) + NADPH <=> L-aspartate 4-semialdehyde + NADP(+) + phosphate | intracellular | 1.2.1.11 | LIF_B283 | -
L-Homoserine:NAD+ oxidoreductase | H(+) + NADH(2-) + L-aspartate 4-semialdehyde <=> L-homoserine zwitterion + NAD(+) | intracellular | 1.1.1.3 | LIF_A2926 | -
ATP:L-homoserine O-phosphotransferase | H(+) + O-phosphonato-L-homoserine(2-) + ADP <=> ATP + L-homoserine zwitterion | intracellular | 2.7.1.39 | LIF_A1734 | -
L-homoserine:NADP+ oxidoreductase | H(+) + L-aspartate 4-semialdehyde + NADPH <=> L-homoserine zwitterion + NADP(+) | intracellular | 1.1.1.3 | LIF_A2926 | -
D-Glycerate:NADP+ 2-oxidoreductase | H(+) + 3-hydroxypyruvate + NADPH <=> D-glycerate + NADP(+) | intracellular | 1.1.1.79, 1.1.1.81, 1.1.1.92 | LIF_A2066 | -
D-Glycerate:NAD+ 2-oxidoreductase | H(+) + NADH(2-) + 3-hydroxypyruvate <=> D-glycerate + NAD(+) | intracellular | 1.1.1.26, 1.1.1.29, 1.1.1.79, 1.1.1.81 | LIF_A2066 | -
3-Phospho-D-glycerate:NAD+ 2-oxidoreductase | H(+) + NADH(2-) + 3-phospho-hydroxypyruvate <=> 3-phospho-D-glycerate + NAD(+) | intracellular | 1.1.1.95 | LIF_A1315 or LIF_A1534 | -
2-Phospho-D-glycerate 2,3-phosphomutase | 3-phospho-D-glycerate <=> 2-phospho-D-glycerate | intracellular | 5.4.2.1, 5.4.2.4 | LIF_A0377 or LIF_B121 | -
dihydrolipoylprotein:NAD+ oxidoreductase | H(+) + NADH(2-) + lipoylprotein <=> dihydrolipoylprotein + NAD(+) | intracellular | 1.8.1.4 | LIF_A0992 or LIF_A1717 or LIF_A2351 | -
S-aminomethyldihydrolipoylprotein:(6S)-tetrahydrofolate aminomethyltransferase (ammonia-forming) | NH4(+) + dihydrolipoylprotein + (6R)-5,10-methylenetetrahydrofolate <=> (6S)-5,6,7,8-tetrahydrofolate + S(8)-aminomethyldihydrolipoylprotein | intracellular | 2.1.2.10 | LIF_A0305 or LIF_A1127 | -
glycine:lipoylprotein oxidoreductase (decarboxylating and acceptor-aminomethylating) | CO(2) + S(8)-aminomethyldihydrolipoylprotein <=> glycine + lipoylprotein | intracellular | 1.4.4.2 | LIF_A0303 | -
5,10-Methylenetetrahydrofolate:glycine hydroxymethyltransferase | (6R)-5,10-methylenetetrahydrofolate + H2O + glycine <=> L-serine + (6S)-5,6,7,8-tetrahydrofolate | intracellular | 2.1.2.1 | LIF_A1127 or LIF_A0305 | -
O-phospho-L-serine phosphohydrolase | H2O + O-phospho-L-serine <=> L-serine + phosphate | intracellular | 3.1.3.2, 3.1.3.26, 3.1.3.3, 3.1.3.8 | LIF_A1744 | -
CDP-diacylglycerol:L-serine 3-phosphatidyltransferase | H(+) + CMP + 3-sn-phosphatidyl-L-serine <=> a CDP-diacylglycerol + L-serine | intracellular | 2.7.8.8 | LIF_A1162 | -
L-serine hydro-lyase [adding 1-C-(indol-3-yl)glycerol 3-phosphate; L-tryptophan and glyceraldehyde-3-phosphate-forming] | H2O + D-glyceraldehyde 3-phosphate + L-tryptophan zwitterion <=> L-serine + (1S,2R)-1-C-(indol-3-yl)glycerol 3-phosphate(2-) | intracellular | 4.2.1.20 | LIF_A2636 or LIF_A2637 | -
L-Serine:glyoxylate aminotransferase | L-serine + glyoxylate <=> glycine + 3-hydroxypyruvate | intracellular | 2.6.1.45 | LIF_A1127 | -
3-Phosphoserine:2-oxoglutarate aminotransferase | 2-oxoglutarate + O-phospho-L-serine <=> 3-phospho-hydroxypyruvate + L-glutamate | intracellular | 2.6.1.52 | LIF_A0309 | -
O-phospho-L-homoserine phosphate-lyase (adding water;L-threonine-forming) | O-phosphonato-L-homoserine(2-) + H2O <=> L-threonine zwitterion + phosphate | intracellular | 4.2.3.1, 4.2.99.2 | LIF_A3005 | -
Trimethylaminoacetate:L-homosysteine S-methyltransferase | homocysteine zwitterion + betaine <=> N,N-dimethylglycine zwitterion + L-methionine zwitterion | intracellular | 2.1.1.5 | LIF_B087 | -

Genes: LIF_A0377, LIF_B121, LIF_A1315, LIF_A1534, LIF_A0562, LIF_A0309, LIF_A1744, LIF_A1127, LIF_A0305, LIF_A3005, LIF_B283, LIF_A1734, LIF_A0303, LIF_A2926, LIF_A2066, LIF_A0992, LIF_A1717, LIF_A2351, LIF_A1162, LIF_A2636, LIF_A2637, LIF_B087

Subsystem: Glycine, serine and threonine metabolism